Purine catabolism in Streptococcus agalactiae LMG 15083
Subsystem of AGORA2 Streptococcus agalactiae LMG 15083, a genome-scale metabolic model of Streptococcus agalactiae LMG 15083, version 2.01. It holds 14 reactions and 16 genes.

reaction | equation | compartment | EC | gene rule | PMID
5aizc decarboxylase | 5-amino-1-(5-phospho-D-ribosyl)imidazole-4-carboxylate + proton => 5-amino-1-(5-phospho-D-ribosyl)imidazole + Carbon dioxide | cytosol | 4.1.1.21 | (SAG0082_RS0103220 and SAG0082_RS0103215) or SAG0082_RS0103220 or SAG0082_RS0103215 | -
5-Hydroxyisourate amidohydrolase | 5-Hydroxyisourate + Water <=> 5-Hydroxy-2-oxo-4-ureido-2,5-dihydro-1H-imidazole-5-carboxylate + proton | cytosol | - | SAG0082_RS0106760 or WP_000275473.1 | -
Adenosine Deaminase | Adenosine + Water + proton => Inosine + Ammonium | cytosol | 3.5.4.4 | WP_000189641.1 or SAG0082_RS0110010 | -
Purine-Nucleoside Phosphorylase (Inosine) | Inosine + hydrogenphosphate <=> Hypoxanthine + alpha-D-Ribose 1-phosphate | cytosol | 2.4.2.1, 2.4.2.15 | (SAG0082_RS0104310 or SAG0082_RS0104320) or (WP_000173383.1 or deoD [WP_000022113.1]) | -
Purine-Nucleoside Phosphorylase (Deoxyinosine) | Deoxyinosine + hydrogenphosphate <=> 2-Deoxy-D-ribose 1-phosphate + Hypoxanthine | cytosol | 2.4.2.1, 2.4.2.4 | (SAG0082_RS0104320 or SAG0082_RS0104310) or (deoD [WP_000022113.1] or WP_000173383.1) | -
Purine-Nucleoside Phosphorylase (Deoxyadenosine) | 2-deoxyadenosine + hydrogenphosphate <=> 2-Deoxy-D-ribose 1-phosphate + Adenine | cytosol | 2.4.2.1 | (SAG0082_RS0104320 or SAG0082_RS0104310) or (deoD [WP_000022113.1] or WP_000173383.1) | -
Purine-Nucleoside Phosphorylase (Deoxyguanosine) | Deoxyguanosine + hydrogenphosphate <=> 2-Deoxy-D-ribose 1-phosphate + Guanine | cytosol | 2.4.2.1, 2.4.2.4 | (SAG0082_RS0104310 or SAG0082_RS0104320) or (WP_000173383.1 or deoD [WP_000022113.1]) | -
Guanine Deaminase | Guanine + Water + proton => Ammonium + Xanthine | cytosol | 3.5.4.3 | WP_000189641.1 or SAG0082_RS0110010 | -
Xanthine hydrolysis | Water + Xanthine <=> 5-Ureido-4-imidazole carboxylate + proton | cytosol | - | SAG0082_RS0107315 | -
xanthine phosphoribosyltransferase | 5-Phospho-alpha-D-ribose 1-diphosphate + Xanthine => Diphosphate + Xanthosine 5-phosphate | cytosol | 2.4.2.22, 2.4.2.8 | (SAG0082_RS0109195 or hpt [WP_000892188.1]) or (SAG0082_RS0106575 or QOR44_RS05425 [WP_000770389.1]) | -
Purine-Nucleoside Phosphorylase (Guanosine) | Guanosine + hydrogenphosphate <=> Guanine + alpha-D-Ribose 1-phosphate | cytosol | 2.4.2.1, 2.4.2.15 | (SAG0082_RS0104320 or SAG0082_RS0104310) or (WP_000173383.1 or deoD [WP_000022113.1]) | -
Purine nucleoside:orthophosphate ribosyltransferase | Nebularine + hydrogenphosphate <=> Purine + alpha-D-Ribose 1-phosphate | cytosol | - | deoD [WP_000022113.1] or WP_000173383.1 | -
N-Formiminoglycine hydroxylase | N-Formimidoylglycine <=> 4-Imidazolone + Water + proton | cytosol | - | SAG0082_RS0107315 | -
5-Nucleotidase (IMP) | Water + IMP => Inosine + hydrogenphosphate | cytosol | 3.1.3.5, 3.1.3.99 | SAG0082_RS0100250 | -

Genes: SAG0082_RS0103220, SAG0082_RS0103215, SAG0082_RS0106760, WP_000275473.1, WP_000189641.1, SAG0082_RS0110010, SAG0082_RS0107315, SAG0082_RS0100250, deoD, WP_000173383.1, SAG0082_RS0104320, SAG0082_RS0104310, SAG0082_RS0109195, hpt, SAG0082_RS0106575, QOR44_RS05425